One subsystem of AGORA2 Staphylococcus aureus M0177, a genome-scale metabolic model of Staphylococcus aureus M0177, version 2.01: 74 reactions and 32 genes.

- N-Acetyl-beta-D-mannosaminyl-1,4-N-acetyl-D- glucosaminyldiphosphoundecaprenol + 45 CDPglycerol ⇌ 45 CMP + 45 H+ + Prenol-45n teichoic acid in the cytosol. CDP-glycerol polyglycerophosphate glycerophosphotransferase, encoded by UG9_RS04850 and unknown gene.
- 45 D-alanine + 45 ATP + Prenol-45n teichoic acid → 45 AMP + 45 H2O + 45 Diphosphate + Prenol-45n teichoic acid-alanine substituted in the cytosol. D-alanine-polyphosphoribitol ligase, encoded by UG9_RS06290 and UG9_RS06295 and UG9_RS06280 and UG9_RS06285.
- Peptidoglycan polymer (n-1 subunits) + Prenol-45n teichoic acid-alanine substituted ⇌ glycerol teichoic acid (n=45), linked, D-ala substituted + Undecaprenyl phosphate in the cytosol. Teichoic acid D-alanine substituted export, encoded by (UG9_RS04840 or UG9_RS06130) and (UG9_RS06135 or UG9_RS04845).
- UDP-N-acetyl-alpha-D-glucosamine(2-) + Undecaprenyl phosphate → UMP + Undecaprenyl diphospho N-acetyl-glucosamine in the cytosol. UDP-N-acetylglucosamine:undecaprenylphosphate N-acetylglucosamine -1-phosphate transferase (EC 2.7.8.33), encoded by UG9_RS05380.
- H2O + 30 UDP-N-acetyl-D-galactosamine(2-) + 30 UDPglucose ⇌ minor teichoic acid (acetylgalactosamine glucose phosphate, n=30) + 30 UDP + 30 UMP in the cytosol. Minor teichoic acid synthesis (n=30), no gene assigned.
- 45 UDP-N-acetyl-D-galactosamine(2-) + 45 UDP-D-glucuronate ⇌ 45 H+ + teichuronic acid (GlcA + GalNac, 45 repeating unit) + 45 UDP + 45 UMP in the cytosol. teichuronic acid n=45 unlinked GalNAc-GlcA repeated, encoded by UG9_RS15745 and unknown genes.
- UDP-N-acetylmuramoyl-L-alanyl-gamma-D-glutamyl-L-lysyl-D-alanyl-D-alanine + Undecaprenyl phosphate → Undecaprenyl-diphospho-N-acetylmuramoyl-L-alanyl-gamma-D-glutamyl-L-lysyl-D-alanyl-D-alanine + UMP in the cytosol. phospho-N-acetylmuramoyl-pentapeptide-transferase (gamma-glutamate) (EC 2.7.8.13), encoded by UG9_RS07510.
- Undecaprenyl-diphospho-N-acetylmuramoyl-L-alanyl-gamma-D-glutamyl-L-lysyl-D-alanyl-D-alanine + UDP-N-acetyl-alpha-D-glucosamine(2-) → H+ + Undecaprenyl-diphospho-N-acetylmuramoyl-(N-acetylglucosamine)-L-alanyl-gamma-D-glutamyl-L-lysyl-D-alanyl-D-alanine + UDP in the cytosol. UDP-N-acetylglucosamine-N-acetylmuramyl-(pentapeptide)pyrophosphoryl-undecaprenol N-acetylglucosamine transferase (EC 2.4.1.227), encoded by UG9_RS08680.
- ATP + Ammonium + Undecaprenyl-diphospho-N-acetylmuramoyl-(N-acetylglucosamine)-L-alanyl-gamma-D-glutamyl-L-lysyl-D-alanyl-D-alanine → ADP + H+ + phosphate + Undecaprenyl-diphospho-N-acetylmuramoyl-(N-acetylglucosamine)-L-alanyl-D-isoglutaminyl-L-lysyl-D-alanyl-D-alanine in the cytosol. glutamine synthetase (uaaGgla) (EC 6.3.1.2), encoded by UG9_RS08140.
- Undecaprenyl phosphate + UDP-N-acetylmuramoyl-L-alanyl-D-glutamyl-meso-2,6-diaminopimeloyl-D-alanyl-D-alanine → Undecaprenyl-diphospho-N-acetylmuramoyl-L-alanyl-D-glutamyl-meso-2,6-diaminopimeloyl-D-alanyl-D-alanine + UMP in the cytosol. phospho-N-acetylmuramoyl-pentapeptide-transferase (meso-2,6-diaminopimelate) (EC 2.7.8.13), encoded by UG9_RS07510.
- UDP-N-acetyl-alpha-D-glucosamine(2-) + Undecaprenyl-diphospho-N-acetylmuramoyl-L-alanyl-D-glutamyl-meso-2,6-diaminopimeloyl-D-alanyl-D-alanine → H+ + Undecaprenyl-diphospho-N-acetylmuramoyl-(N-acetylglucosamine)-L-ala-D-glu-meso-2,6-diaminopimeloyl-D-ala-D-ala + UDP in the cytosol. UDP-N-acetylglucosamine-N-acetylmuramyl-(pentapeptide)pyrophosphoryl-undecaprenol N-acetylglucosamine transferase (EC 2.4.1.227), encoded by UG9_RS08680.
- ATP + Ammonium + Undecaprenyl-diphospho-N-acetylmuramoyl-(N-acetylglucosamine)-L-ala-D-glu-meso-2,6-diaminopimeloyl-D-ala-D-ala → ADP + H+ + phosphate + Undecaprenyl-diphospho-N-acetylmuramoyl-(N-acetylglucosamine)-L-alanyl-D-glutaminyl-meso-2,6-diaminopimeloyl-D-alanyl-D-alanine in the cytosol. glutamine synthetase (uaagmda) (EC 6.3.1.2), encoded by UG9_RS08140.
- Peptidoglycan polymer (n-1 subunits) + H+ + Undecaprenyl-diphospho-N-acetylmuramoyl-(N-acetylglucosamine)-L-ala-D-glu-meso-2,6-diaminopimeloyl-D-ala-D-ala → Peptidoglycan polymer (n subunits) + CO2 + Undecaprenyl diphosphate in the cytosol. Peptidoglycan subunit synthesis, encoded by UG9_RS10175 or UG9_RS08825.
- H2O + Undecaprenyl diphosphate → H+ + phosphate + Undecaprenyl phosphate in the cytosol. undecaprenyl-diphosphatase (EC 3.6.1.27), encoded by UG9_RS05065.
- Peptidoglycan polymer (n-1 subunits) + Prenol-45n teichoic acid-glucose substituted ⇌ glycerol teichoic acid (n=45), linked, glucose substituted + Undecaprenyl phosphate in the cytosol. Teichoic acid glucose substituted export, encoded by (UG9_RS06135 or UG9_RS04845) and (UG9_RS04840 or UG9_RS06130).
- Peptidoglycan polymer (n-1 subunits) + Prenol-45n teichoic acid ⇌ glycerol teichoic acid (n=45), linked, unsubstituted + Undecaprenyl phosphate in the cytosol. Teichoic acid unsubstituted export, encoded by (UG9_RS04845 or UG9_RS06135) and (UG9_RS04840 or UG9_RS06130).
- Prenol-45n teichoic acid + 45 UDPglucose ⇌ 45 H+ + Prenol-45n teichoic acid-glucose substituted + 45 UDP in the cytosol. Polyglycerol-phosphate alpha-glucosyltransferase, encoded by UG9_RS17590 or UG9_RS04495 or UG9_RS04500.
- Acetyl-CoA + D-Glucosamine 1-phosphate → N-Acetyl-D-glucosamine 1-phosphate + CoA + H+ in the cytosol. glucosamine-1-phosphate N-acetyltransferase (EC 2.3.1.157), encoded by 1158513.3.20_5_4.peg.
- ATP + Ammonium + Undecaprenyl-diphospho-N-acetylmuramoyl-(N-acetylglucosamine)-L-alanyl-D-glutamyl-L-lysyl-D-alanyl-D-alanine → ADP + H+ + phosphate + Undecaprenyl-diphospho-N-acetylmuramoyl-(N-acetylglucosamine)-L-alanyl-D-glutaminyl-L-lysyl-D-alanyl-D-alanine in the cytosol. glutamine synthetase (uaaAgld) (EC 6.3.1.2), encoded by UG9_RS08140.
- Glycerol 3-phosphate + fa6coa,Iso-C16:0 CoA Isohexadecanoyl-CoA ⇌ 1-hexadecanoyl-sn-glycerol 3-phosphate + CoA in the cytosol. Hexadecanoyl(palmitoyl)-glycerol-3-phosphate O-acyltransferase, encoded by UG9_RS08365 and UG9_RS07740.
- 1,2-Diisoheptadecanoyl-sn-glycerol + UDPglucose ⇌ H+ + Monoglucosyl-1,2 diisoheptadecanoylglycerol + UDP in the cytosol. isoheptadecanoyl-UDP-glucosyltransferase (monoglucosyl), encoded by UG9_RS06695.
- Monoglucosyl-1,2 diisoheptadecanoylglycerol + UDPglucose ⇌ Diglucosyl-1,2 diisoheptadecanoylglycerol + H+ + UDP in the cytosol. isoheptadecanoyl-UDP-glucosyltransferase (diglucosyl), encoded by UG9_RS06695.
- 24 CDPglycerol + Diglucosyl-1,2 diisoheptadecanoylglycerol ⇌ 24 CMP + 24 H+ + Isoheptadecanoyllipoteichoic acid (n=24), linked, unsubstituted in the cytosol. isoheptadecanoyl-lipoteichoic acid synthesis (n=24), linked, unsubstituted (EC 2.7.8.12), no gene assigned.
- Isoheptadecanoyllipoteichoic acid (n=24), linked, unsubstituted + 24 UDPglucose ⇌ 24 H+ + Isoheptadecanoyllipoteichoic acid (n=24), linked, glucose substituted + 24 UDP in the cytosol. Isoheptadecanoyl-lipoteichoic acid synthesis n=24 linked glucose substituted, encoded by UG9_RS04495 or UG9_RS17590 or UG9_RS04500.
- 24 D-alanine + 24 ATP + Isoheptadecanoyllipoteichoic acid (n=24), linked, unsubstituted → 24 AMP + 24 H2O + Isoheptadecanoyllipoteichoic acid (n=24), linked, D-alanine substituted + 24 Diphosphate in the cytosol. Isoheptadecanoyl-lipoteichoic acid synthesis n=24 unlinked D-alanine substituted, encoded by UG9_RS06295.
- Isoheptadecanoyllipoteichoic acid (n=24), linked, unsubstituted + 24 UDP-N-acetyl-alpha-D-glucosamine(2-) ⇌ 24 H+ + Isoheptadecanoyllipoteichoic acid (n=24), linked, N-acetyl-D-glucosamine + 24 UDP in the cytosol. isoheptadecanoyl-lipoteichoic acid synthesis (n=24), linked, N-acetylglucosamine substituted (EC 2.7.8.-), encoded by UG9_RS05380.
- 1,2-Diisopentadecanoyl-sn-glycerol + UDPglucose ⇌ H+ + Monoglucosyl-1,2 diisopentadecanoylglycerol + UDP in the cytosol. isopentadecanoyl-UDP-glucosyltransferase (monoglucosyl), encoded by UG9_RS06695.
- Monoglucosyl-1,2 diisopentadecanoylglycerol + UDPglucose ⇌ Diglucosyl-1,2 diisopentadecanoylglycerol + H+ + UDP in the cytosol. isopentadecanoyl-UDP-glucosyltransferase (diglucosyl), encoded by UG9_RS06695.
- 1,2-Diisotetradecanoyl-sn-glycerol + UDPglucose ⇌ H+ + Monoglucosyl-1,2 diisotetradecanoylglycerol + UDP in the cytosol. isotetradecanoyl-UDP-glucosyltransferase (monoglucosyl), encoded by UG9_RS06695.
- Monoglucosyl-1,2 diisotetradecanoylglycerol + UDPglucose ⇌ Diglucosyl-1,2 diisotetradecanoylglycerol + H+ + UDP in the cytosol. isotetradecanoyl-UDP-glucosyltransferase (diglucosyl), encoded by UG9_RS06695.
- 1,2-Diisohexadecanoyl-sn-glycerol + UDPglucose ⇌ H+ + Monoglucosyl-1,2 diisohexadecanoylglycerol + UDP in the cytosol. isohexadecanoyl-UDP-glucosyltransferase (monoglucosyl), encoded by UG9_RS06695.
- Monoglucosyl-1,2 diisohexadecanoylglycerol + UDPglucose ⇌ Diglucosyl-1,2 diisohexadecanoylglycerol + H+ + UDP in the cytosol. isohexadecanoyl-UDP-glucosyltransferase (diglucosyl), encoded by UG9_RS06695.
- 1,2-Diacyl-sn-glycerol (ditetradecanoyl, n-C14:0) + UDPglucose ⇌ H+ + Monoglucosyl-1,2 dimyristoylglycerol + UDP in the cytosol. Myristoyl-UDP-glucosyltransferase monoglucosyl, encoded by UG9_RS06695.
- Monoglucosyl-1,2 dimyristoylglycerol + UDPglucose ⇌ Diglucosyl-1,2 dimyristoylglycerol + H+ + UDP in the cytosol. Myristoyl-UDP-glucosyltransferase diglucosyl, encoded by UG9_RS06695.
- D-Glucosamine 1-phosphate ⇌ D-Glucosamine 6-phosphate in the cytosol. phosphoglucosamine mutase (EC 5.4.2.10), encoded by 1158513.3.1663_3.peg or 1158513.3.1990_3.peg.
- 1,2-Diacyl-sn-glycerol (dihexadecanoyl, n-C16:0) + UDPglucose ⇌ H+ + Monoglucosyl-1,2 dipalmitoylglycerol + UDP in the cytosol. Palmitoyl-UDP-glucosyltransferase monoglucosyl, encoded by UG9_RS06695.
- Monoglucosyl-1,2 dipalmitoylglycerol + UDPglucose ⇌ Diglucosyl-1,2 dipalmitoylglycerol + H+ + UDP in the cytosol. Palmitoyl-UDP-glucosyltransferase diglucosyl, encoded by UG9_RS06695.
- Glycerol 3-phosphate + Stearoyl-CoA (n-C18:0CoA) → 1-octadecanoyl-sn-glycerol 3-phosphate + CoA in the cytosol. Stearoyl-glycerol-3-phosphate O-acyltransferase, encoded by UG9_RS08365 and UG9_RS07740.
- 1,2-Diacyl-sn-glycerol (dioctadecanoyl, n-C18:0) + UDPglucose → H+ + Monoglucosyl-1,2 distearoylglycerol + UDP in the cytosol. Stearoyl-UDP-glucosyltransferase monoglucosyl, encoded by UG9_RS06695.
- Monoglucosyl-1,2 distearoylglycerol + UDPglucose → Diglucosyl-1,2 distearoylglycerol + H+ + UDP in the cytosol. Stearoyl-UDP-glucosyltransferase diglucosyl, encoded by UG9_RS06695.
- 24 CDPglycerol + Diglucosyl-1,2 distearoylglycerol ⇌ 24 CMP + 24 H+ + Stearoyllipoteichoic acid (n=24), linked, unsubstituted in the cytosol. stearoyl-lipoteichoic acid synthesis (n=24), linked, unsubstituted (EC 2.7.8.12), no gene assigned.
- Stearoyllipoteichoic acid (n=24), linked, unsubstituted + 24 UDPglucose ⇌ 24 H+ + Stearoyllipoteichoic acid (n=24), linked, glucose substituted + 24 UDP in the cytosol. Stearoyl-lipoteichoic acsd synthesis n=24 linked glucose substituted, encoded by UG9_RS17590 or UG9_RS04495 or UG9_RS04500.
- 24 D-alanine + 24 ATP + Stearoyllipoteichoic acid (n=24), linked, unsubstituted → 24 AMP + 24 H2O + 24 Diphosphate + Stearoyllipoteichoic acid (n=24), linked, D-alanine substituted in the cytosol. Stearoyl-lipoteichoic acid synthesis n=24 unlinked D-alanine substituted, encoded by UG9_RS06295.
- Stearoyllipoteichoic acid (n=24), linked, unsubstituted + 24 UDP-N-acetyl-alpha-D-glucosamine(2-) ⇌ 24 H+ + Stearoyllipoteichoic acid (n=24), linked, N-acetyl-D-glucosamine + 24 UDP in the cytosol. stearoyl-lipoteichoic acid synthesis (n=24), linked, N-acetylglucosamine substituted (EC 2.7.8.-), encoded by UG9_RS05380.
- Glycerol 3-phosphate + Tetradecanoyl-CoA (n-C14:0CoA) ⇌ 1-tetradecanoyl-sn-glycerol 3-phosphate + CoA in the cytosol. Tetradecanoyl-CoA(myristoyl)-glycerol-3-phosphate O-acyltransferase, encoded by UG9_RS07740 and UG9_RS08365.
- 24 CDPglycerol + Diglucosyl-1,2 dianteisoheptadecanoylglycerol ⇌ Anteisoheptadecanoyllipoteichoic acid (n=24), linked, unsubstituted + 24 CMP + 24 H+ in the cytosol. anteisoheptadecanoyl-lipoteichoic acid synthesis (n=24), linked, unsubstituted (EC 2.7.8.12), no gene assigned.
- Anteisoheptadecanoyllipoteichoic acid (n=24), linked, unsubstituted + 24 UDPglucose ⇌ Anteisoheptadecanoyllipoteichoic acid (n=24), linked, glucose substituted + 24 H+ + 24 UDP in the cytosol. Anteisoheptadecanoyl-lipoteichoic acid synthesis n=24 linked glucose substituted, encoded by UG9_RS04500 or UG9_RS17590 or UG9_RS04495.
- Anteisoheptadecanoyllipoteichoic acid (n=24), linked, unsubstituted + 24 D-alanine + 24 ATP → Anteisoheptadecanoyllipoteichoic acid (n=24), linked, D-alanine substituted + 24 AMP + 24 H2O + 24 Diphosphate in the cytosol. Anteisoheptadecanoyl-lipoteichoic acid synthesis n=24 unlinked D-alanine substituted, encoded by UG9_RS06295.
- Anteisoheptadecanoyllipoteichoic acid (n=24), linked, unsubstituted + 24 UDP-N-acetyl-alpha-D-glucosamine(2-) ⇌ Anteisoheptadecanoyllipoteichoic acid (n=24), linked, N-acetyl-D-glucosamine + 24 H+ + 24 UDP in the cytosol. anteisoheptadecanoyl-lipoteichoic acid synthesis (n=24), linked, N-acetylglucosamine substituted (EC 2.7.8.-), encoded by UG9_RS05380.
- Myristoyllipoteichoic acid (n=24), linked, unsubstituted + 24 UDPglucose ⇌ 24 H+ + Myristoyllipoteichoic acid (n=24), linked, glucose substituted + 24 UDP in the cytosol. Myristoyl-lipoteichoic acid synthesis n=24 linked glucose substituted, encoded by UG9_RS04500 or UG9_RS17590 or UG9_RS04495.
- Palmitoyllipoteichoic acid (n=24), linked, unsubstituted + 24 UDPglucose ⇌ 24 H+ + Palmitoyllipoteichoic acid (n=24), linked, glucose substituted + 24 UDP in the cytosol. Palmitoyl-lipoteichoic acid synthesis n=24 linked glucose substituted, encoded by UG9_RS17590 or UG9_RS04495 or UG9_RS04500.
- Anteisopentadecanoyllipoteichoic acid (n=24), linked, unsubstituted + 24 UDPglucose ⇌ Anteisopentadecanoyllipoteichoic acid (n=24), linked, glucose substituted + 24 H+ + 24 UDP in the cytosol. Anteisopentadecanoyl-lipoteichoic acid synthesis n=24 linked glucose substituted, encoded by UG9_RS17590 or UG9_RS04495 or UG9_RS04500.
- Isotetradecanoyllipoteichoic acid (n=24), linked, unsubstituted + 24 UDPglucose ⇌ 24 H+ + Isotetradecanoyllipoteichoic acid (n=24), linked, glucose substituted + 24 UDP in the cytosol. Isotetradecanoyl-lipoteichoic acid synthesis n=24 linked glucose substituted, encoded by UG9_RS17590 or UG9_RS04495 or UG9_RS04500.
- Isopentadecanoyllipoteichoic acid (n=24), linked, unsubstituted + 24 UDPglucose ⇌ 24 H+ + Isopentadecanoyllipoteichoic acid (n=24), linked, glucose substituted + 24 UDP in the cytosol. Isopentadecanoyl-lipoteichoic acid synthesis n=24 linked glucose substituted, encoded by UG9_RS04495 or UG9_RS17590 or UG9_RS04500.
- Isohexadecanoyllipoteichoic acid (n=24), linked, unsubstituted + 24 UDPglucose ⇌ 24 H+ + Isohexadecanoyllipoteichoic acid (n=24), linked, glucose substituted + 24 UDP in the cytosol. Isohexadecanoyl-lipoteichoic acid synthesis n=24 linked glucose substituted, encoded by UG9_RS04500 or UG9_RS04495 or UG9_RS17590.
- 24 D-alanine + 24 ATP + Myristoyllipoteichoic acid (n=24), linked, unsubstituted → 24 AMP + 24 H2O + Myristoyllipoteichoic acid (n=24), linked, D-alanine substituted + 24 Diphosphate in the cytosol. Myristoyl-lipoteichoic acid synthesis n=24 unlinked D-alanine substituted, encoded by UG9_RS06295.
- 24 D-alanine + 24 ATP + Palmitoyllipoteichoic acid (n=24), linked, unsubstituted → 24 AMP + 24 H2O + Palmitoyllipoteichoic acid (n=24), linked, D-alanine substituted + 24 Diphosphate in the cytosol. Palmitoyl-lipoteichoic acid synthesis n=24 unlinked D-alanine substituted, encoded by UG9_RS06295.
- Anteisopentadecanoyllipoteichoic acid (n=24), linked, unsubstituted + 24 D-alanine + 24 ATP → Anteisopentadecanoyllipoteichoic acid (n=24), linked, D-alanine substituted + 24 AMP + 24 H2O + 24 Diphosphate in the cytosol. Anteisopentadecanoyl-lipoteichoic acid synthesis n=24 unlinked D-alanine substituted, encoded by UG9_RS06295.
- 24 D-alanine + 24 ATP + Isotetradecanoyllipoteichoic acid (n=24), linked, unsubstituted → 24 AMP + 24 H2O + Isotetradecanoyllipoteichoic acid (n=24), linked, D-alanine substituted + 24 Diphosphate in the cytosol. Isotetradecanoyl-lipoteichoic acid synthesis n=24 unlinked D-alanine substituted, encoded by UG9_RS06295.
- 24 D-alanine + 24 ATP + Isopentadecanoyllipoteichoic acid (n=24), linked, unsubstituted → 24 AMP + 24 H2O + Isopentadecanoyllipoteichoic acid (n=24), linked, D-alanine substituted + 24 Diphosphate in the cytosol. Isopentadecanoyl-lipoteichoic acid synthesis n=24 unlinked D-alanine substituted, encoded by UG9_RS06295.
- 24 D-alanine + 24 ATP + Isohexadecanoyllipoteichoic acid (n=24), linked, unsubstituted → 24 AMP + 24 H2O + Isohexadecanoyllipoteichoic acid (n=24), linked, D-alanine substituted + 24 Diphosphate in the cytosol. Isohexadecanoyl-lipoteichoic acid synthesis n=24 unlinked D-alanine substituted, encoded by UG9_RS06295.
- Myristoyllipoteichoic acid (n=24), linked, unsubstituted + 24 UDP-N-acetyl-alpha-D-glucosamine(2-) ⇌ 24 H+ + Myristoyllipoteichoic acid (n=24), linked, N-acetyl-D-glucosamine + 24 UDP in the cytosol. myristoyl-lipoteichoic acid synthesis (n=24), linked, N-acetylglucosamine substituted (EC 2.7.8.-), encoded by UG9_RS05380.
- Palmitoyllipoteichoic acid (n=24), linked, unsubstituted + 24 UDP-N-acetyl-alpha-D-glucosamine(2-) ⇌ 24 H+ + Palmitoyllipoteichoic acid (n=24), linked, N-acetyl-D-glucosamine + 24 UDP in the cytosol. palmitoyl-lipoteichoic acid synthesis (n=24), linked, N-acetylglucosamine substituted (EC 2.7.8.-), encoded by UG9_RS05380.
- Anteisopentadecanoyllipoteichoic acid (n=24), linked, unsubstituted + 24 UDP-N-acetyl-alpha-D-glucosamine(2-) ⇌ Anteisopentadecanoyllipoteichoic acid (n=24), linked, N-acetyl-D-glucosamine + 24 H+ + 24 UDP in the cytosol. anteisopentadecanoyl-lipoteichoic acid synthesis (n=24), linked, N-acetylglucosamine substituted (EC 2.7.8.-), encoded by UG9_RS05380.
- Isotetradecanoyllipoteichoic acid (n=24), linked, unsubstituted + 24 UDP-N-acetyl-alpha-D-glucosamine(2-) ⇌ 24 H+ + Isotetradecanoyllipoteichoic acid (n=24), linked, N-acetyl-D-glucosamine + 24 UDP in the cytosol. isotetradecanoyl-lipoteichoic acid synthesis (n=24), linked, N-acetylglucosamine substituted (EC 2.7.8.-), encoded by UG9_RS05380.
- Isopentadecanoyllipoteichoic acid (n=24), linked, unsubstituted + 24 UDP-N-acetyl-alpha-D-glucosamine(2-) ⇌ 24 H+ + Isopentadecanoyllipoteichoic acid (n=24), linked, N-acetyl-D-glucosamine + 24 UDP in the cytosol. isopentadecanoyl-lipoteichoic acid synthesis (n=24), linked, N-acetylglucosamine substituted (EC 2.7.8.-), encoded by UG9_RS05380.
- Isohexadecanoyllipoteichoic acid (n=24), linked, unsubstituted + 24 UDP-N-acetyl-alpha-D-glucosamine(2-) ⇌ 24 H+ + Isohexadecanoyllipoteichoic acid (n=24), linked, N-acetyl-D-glucosamine + 24 UDP in the cytosol. isohexadecanoyl-lipoteichoic acid synthesis (n=24), linked, N-acetylglucosamine substituted (EC 2.7.8.-), encoded by UG9_RS05380.
- H+ + NADPH + UDP-N-acetyl-3-O-(1-carboxyvinyl)-D-glucosamine → NADP+ + UDP-N-acetylmuramate in the cytosol. UDP-N-acetylenolpyruvoylglucosamine reductase (EC 1.1.1.158), encoded by UG9_RS05335.
- L-alanine + ATP + UDP-N-acetylmuramate → ADP + H+ + phosphate + UDP-N-acetylmuramoyl-L-alanine in the cytosol. UDP-N-acetylmuramoyl-L-alanine synthetase (EC 6.3.2.8), encoded by UG9_RS10225.
- ATP + D-Glutamate + UDP-N-acetylmuramoyl-L-alanine → ADP + H+ + phosphate + UDP-N-acetylmuramoyl-L-alanyl-D-glutamate in the cytosol. UDP-N-acetylmuramoyl-L-alanyl-D-glutamate synthetase (EC 6.3.2.9), encoded by UG9_RS07515.
- meso-2,6-Diaminoheptanedioate + ATP + UDP-N-acetylmuramoyl-L-alanyl-D-glutamate → ADP + H+ + phosphate + UDP-N-acetylmuramoyl-L-alanyl-D-gamma-glutamyl-meso-2,6-diaminopimelate in the cytosol. UDP-N-acetylmuramoyl-L-alanyl-D-glutamyl-meso-2,6-diaminopimelate synthetase (EC 6.3.2.13), no gene assigned.
- D-Alanyl-D-alanine + ATP + UDP-N-acetylmuramoyl-L-alanyl-D-gamma-glutamyl-meso-2,6-diaminopimelate → ADP + H+ + phosphate + UDP-N-acetylmuramoyl-L-alanyl-D-glutamyl-meso-2,6-diaminopimeloyl-D-alanyl-D-alanine in the cytosol. UDP-N-acetylmuramoyl-L-alanyl-D-glutamyl-meso-2,6-diaminopimeloyl-D-alanyl-D-alanine synthetase (EC 6.3.2.15), no gene assigned.
- Farnesyl diphosphate + 8 Isopentenyl diphosphate → 8 Diphosphate + Undecaprenyl diphosphate in the cytosol. Undecaprenyl diphosphate synthase (EC 2.5.1.31), encoded by UG9_RS07900.
- 2-Octaprenyl-6-methoxy-1,4-benzoquinone + S-Adenosyl-L-methionine → 2-Octaprenyl-3-methyl-6-methoxy-1,4-benzoquinone + S-Adenosyl-L-homocysteine + H+ in the cytosol. URFGTT (EC 2.1.1.-), encoded by 1158513.3.2463_13.peg or 1158513.3.979_13.peg.

Subsystem: Cell wall biosynthesis